446.995 (emmamglass/PATHGENN): Alanine, aspartate and glutamate metabolism
Organism: Legionella pneumophila
20 reactions and 32 genes.
The model file names no subsystems; reactions are grouped by the subsystem or pathway that their identifiers have in BiGG, VMH, KEGG or MetaCyc, so a group may be only a fragment of its pathway.
Identifiers like lph:LPV_1061 are KEGG genes, often of other species, which seem to stand in for this genome's matching genes.

1. L-Alanine:NAD+ oxidoreductase (deaminating), EC 1.4.1.1
   H2O + NAD + L-Alanine <-> NADH + NH3 + Pyruvate + H+  (cytosol)
   Genes: lph:LPV_1061

2. 2-Oxosuccinamate amidohydrolase, EC 3.5.1.-, 3.5.1.3
   2-Oxosuccinamate + H2O <-> NH3 + Oxaloacetate  (cytosol)
   Genes: hgn:E6W36_08880

3. 2-oxoglutarate-glutamate aminotransferase, EC 2.6.1.1
   L-Aspartate + 2-Oxoglutarate <-> Oxaloacetate + L-Glutamate  (cytosol)
   Genes: lpf:lpl2454 or hfe:HFELIS_01330 or lpf:lpl0073

4. Glutamate-Ammonia Ligase, EC 6.3.1.2
   ATP + NH3 + L-Glutamate -> ADP + Phosphate + L-Glutamine + H+  (cytosol)
   Genes: lpn:lpg1364 or lpn:lpg2252

5. GLUN, EC 3.5.1.2, 3.5.1.38, 6.3.5.4
   H2O + L-Glutamine -> NH3 + L-Glutamate  (cytosol)
   Genes: lpf:lpl2550 or roa:Pd630_LPD03466 or cyt:cce_2244 or lpf:lpl2000 or brad:BF49_6747 or haxi:HAALTHF_04080n or lpp:lpp0311

6. L-Glutamate:NAD+ oxidoreductase (deaminating), EC 1.4.1.2, 1.4.1.3, 1.4.1.4
   H2O + NAD + L-Glutamate <-> NADH + NH3 + 2-Oxoglutarate + H+  (cytosol)
   Genes: lpf:lpl1444 or lpo:LPO_0285

7. 2-Oxoglutaramate amidohydrolase, EC 3.5.1.-, 3.5.1.111, 3.5.1.3
   2-Oxoglutaramate + H2O <-> NH3 + 2-Oxoglutarate  (cytosol)
   Genes: hgn:E6W36_08880

8. Gaba Transaminase, EC 2.6.1.19
   2-Oxoglutarate + GABA <-> L-Glutamate + 4-Oxobutanoate  (cytosol)
   Genes: lpp:lpp0309

9. Glucosamine--Fructose-6-Phosphate Aminotransferase (Isomerizing), EC 2.6.1.16
   L-Glutamine + D-fructose-6-phosphate <-> L-Glutamate + D-Glucosamine phosphate  (cytosol)
   Genes: red:roselon_00100 or bprl:CL2_10100 or bav:BAV0087 or lph:LPV_3191 or cceu:CBR64_13700

10. (S)-1-Pyrroline-5-Carboxylate:Nadp+ Oxidoreductase, EC 1.5.1.12
   2 H2O + NADP + 1-Pyrroline-5-carboxylate <-> NADPH + L-Glutamate + H+  (cytosol)
   Genes: lph:LPV_1960

11. 1-Pyrroline-5-Carboxylate Dehydrogenase, EC 1.5.1.12
   2 H2O + NAD + 1-Pyrroline-5-carboxylate <-> NADH + L-Glutamate + H+  (cytosol)
   Genes: lph:LPV_1960

12. GOGAT, EC 1.4.1.13
   NADP + 2 L-Glutamate <-> NADPH + 2-Oxoglutarate + L-Glutamine + H+  (cytosol)
   Genes: cex:CSE_04160

13. Glutamate Dehydrogenase 2, EC 1.4.1.3, 1.4.1.4
   H2O + NADP + L-Glutamate <-> NADPH + NH3 + 2-Oxoglutarate + H+  (cytosol)
   Genes: cex:CSE_04160

14. AS, EC 6.3.5.4
   H2O + ATP + L-Aspartate + L-Glutamine -> PPi + AMP + L-Glutamate + 2 H+ + L-Asparagine  (cytosol)
   Genes: mic:Mic7113_6673

15. ASNN, EC 3.5.1.1, 3.5.1.38
   L-Asparagine + H2O -> NH3 + L-Aspartate  (cytosol)
   Genes: lpo:LPO_3178

16. ARGSS, EC 6.3.4.5
   Citrulline + ATP + L-Aspartate -> L-Argininosuccinate + PPi + AMP + 2 H+  (cytosol)
   Genes: lpf:lpl0532

17. 2-(Nomega-L-arginino)succinate arginine-lyase (fumarate-forming), EC 4.3.2.1
   L-Argininosuccinate <-> L-Arginine + Fumarate  (cytosol)
   Genes: sxi:SXIM_52650 or lpf:lpl0533

18. L-ASPARTATE-OXIDASE-RXN, EC 1.4.3.16, 1.4.3.2
   H2O + O2 + L-Aspartate -> NH3 + H2O2 + Oxaloacetate  (cytosol)
   Genes: lpf:lpl0833

19. Succinate-Semialdehyde Dehydrogenase (Nad(P)+), EC 1.2.1.16, 1.2.1.79
   4-Oxobutanoate + H2O + NADP <-> NADPH + Succinate + 2 H+  (cytosol)
   Genes: mev:Metev_2231 or lph:LPV_1720

20. Succinate-semialdehyde dehydrogenase, EC 1.2.1.16, 1.2.1.24
   H2O + NAD + 4-Oxobutanoate <-> NADH + Succinate + 2 H+  (cytosol)
   Genes: mev:Metev_2231 or lph:LPV_1720